One subsystem of Ectocarpus_Saccharina_orthofinder (natJimenez/eukaryo_methods), a genome-scale metabolic model of an organism or community that the file does not name: 6 reactions and 12 genes.

1. aspartate semialdehyde dehydrogenase
   L-aspartate-semialdehyde + phosphate + NADP+ <=> L-aspartyl-4-phosphate + NADPH + H+  (cytosol)
   Genes: CBJ48383.1

2. aspartate kinase
   L-aspartate + ATP <=> L-aspartyl-4-phosphate + ADP  (cytosol)
   Genes: (CBJ48947.1) or (CBJ32322.1) or (CBN76705.1)

3. diaminopimelate decarboxylase
   meso-diaminopimelate + H+ => L-lysine + CO2  (cytosol)
   Genes: (CBJ32419.1 and CBJ32423.1) or (CBJ49155.1) or (CBJ49155.1)

4. 4-hydroxy-tetrahydrodipicolinate synthase
   pyruvate + L-aspartate-semialdehyde => (2S,4S)-4-hydroxy-2,3,4,5-tetrahydrodipicolinate + H2O + H+  (cytosol)
   Genes: (CBJ26554.1) or (CBJ32169.1)

5. 4-hydroxy-tetrahydrodipicolinate reductase
   (2S,4S)-4-hydroxy-2,3,4,5-tetrahydrodipicolinate + NAD(P)H + H+ => H2O + (S)-2,3,4,5-tetrahydrodipicolinate + NAD(P)+  (cytosol)
   Genes: CBN74026.1

6. N-succinyldiaminopimelate aminotransferase
   2-oxoglutarate + N-succinyl-L,L-2,6-diaminopimelate <=> L-glutamate + N-succinyl-2-amino-6-ketopimelate  (cytosol)
   Genes: (CBJ27237.1) or (CBJ48382.1)

Genes: CBJ48383.1, CBJ48947.1, CBJ32322.1, CBN76705.1, CBJ32419.1, CBJ32423.1, CBJ49155.1, CBJ26554.1, CBJ32169.1, CBN74026.1, CBJ27237.1, CBJ48382.1

Subsystem: L-lysine biosynthesis I